One subsystem of AGORA2 Enterococcus faecalis B1618, a genome-scale metabolic model of Enterococcus faecalis B1618, version 2.01: 4 reactions and 4 genes.

- Adenine + 5-Phospho-alpha-D-ribose 1-diphosphate => AMP + Diphosphate in the cytosol. Adenine Phosphoribosyltransferase (EC 2.4.2.7, 2.4.2.8), encoded by S9A_RS12320. Rhea 16612; KEGG R00190; MetaNetX MNXR95482.
- Guanine + 5-Phospho-alpha-D-ribose 1-diphosphate => GMP + Diphosphate in the cytosol. Guanine Phosphoribosyltransferase (EC 2.4.2.22, 2.4.2.7, 2.4.2.8), encoded by S9A_RS05195. Rhea 25427; KEGG R01229; MetaNetX MNXR100409.
- Hypoxanthine + 5-Phospho-alpha-D-ribose 1-diphosphate => IMP + Diphosphate in the cytosol. Hypoxanthine Phosphoribosyltransferase (Hypoxanthine) (EC 2.4.2.8), encoded by S9A_RS05195. Rhea 17976; KEGG R01132; MetaNetX MNXR100752.
- 5-Phospho-alpha-D-ribose 1-diphosphate + uracil => Diphosphate + UMP in the cytosol. uracil phosphoribosyltransferase (EC 2.4.2.9), encoded by (S9A_RS12480 or S9A_RS16005) and S9A_RS12480. KEGG R00966; MetaNetX MNXR105142.

Subsystem: Nucleotide salvage pathway